Riboflavin metabolism in an organism or community that the file does not name
Subsystem of GCF_964065435.1_Pediococcus_parvulus_CIRM-BIA2501_protein_gapfilled_noO2_appliedMedium (Shinzen31/models_gapfilled), a genome-scale metabolic model of an organism or community that the file does not name. It holds 3 reactions and 2 genes.
The model file names no subsystems; reactions are grouped by the subsystem or pathway that their identifiers have in BiGG, VMH, KEGG or MetaCyc, so a group may be only a fragment of its pathway.

- 5-Amino-6--5-phosphoribitylaminouracil + H2O -> 4--1-D-Ribitylamino-5-aminouracil + Phosphate in the cytosol. pyrimidine phosphatase (EC 3.1.3.-, 3.1.3.104), encoded by WP_367365228.1.
- ATP + Riboflavin -> FMN + ADP + H+ in the cytosol. ATP:riboflavin 5'-phosphotransferase (EC 2.7.1.26), encoded by WP_367364886.1.
- ATP + FMN -> PPi + FAD in the cytosol. ATP:FMN adenylyltransferase (EC 2.7.7.2), encoded by WP_367364886.1.

Genes: WP_367365228.1, WP_367364886.1